A KEGG organism pathway
Organism: Mesomycoplasma hyopneumoniae 168-L (Prokaryotes > Bacteria > Mycoplasmatota > Mesomycoplasma)
The steps and any description are KEGG's general ones. This genome's genes are matched to them by orthology.

Interactions and regulation (reference wiring, genes placed by orthology):
Key: -> activation, -| inhibition, => induced expression, =| repressed expression, --- binding, -+- dissociation, ..> indirect effect, -/- lost interaction, ... state change.
MHP168L_482 [ptsI] -> MHP168L_619 [ptsH] (phosphorylation)
MHP168L_619 [ptsH] -> MHP168L_620 [crr]; MHP168L_582 [nagE]; MHP168L_739 [cmtB]/MHP168L_561 [mtlA]; the complex of MHP168L_420 [ulaA]/MHP168L_563 [ulaA] + MHP168L_422 [ulaC]/MHP168L_565 [ulaC] + MHP168L_421 [ulaB]/MHP168L_564 [ulaB] (phosphorylation)
MHP168L_620 [crr] is linked to D-Glucose 6-phosphate (relation type not given)
MHP168L_582 [nagE] is linked to N-Acetyl-D-glucosamine 6-phosphate (relation type not given)
MHP168L_620 [crr] is linked to Maltose 6'-phosphate/D-Glucose 6-phosphate (relation type not given)
MHP168L_620 [crr] is linked to Arbutin 6-phosphate/Salicin 6-phosphate/6-Phospho-beta-D-glucosyl-(1,4)-D-glucose (relation type not given)
MHP168L_620 [crr] is linked to N-Acetylmuramic acid 6-phosphate (relation type not given)
MHP168L_620 [crr] is linked to alpha,alpha'-Trehalose 6-phosphate (relation type not given)
MHP168L_739 [cmtB]/MHP168L_561 [mtlA] is linked to D-Mannitol 1-phosphate (relation type not given)
The complex of MHP168L_420 [ulaA]/MHP168L_563 [ulaA] + MHP168L_422 [ulaC]/MHP168L_565 [ulaC] + MHP168L_421 [ulaB]/MHP168L_564 [ulaB] is linked to L-Ascorbate 6-phosphate (relation type not given)
MHP168L_619 [ptsH] -> MHP168L_501 [fruA] (phosphorylation)
D-Glucose is linked to MHP168L_620 [crr] (relation type not given)
N-Acetyl-D-glucosamine is linked to MHP168L_582 [nagE] (relation type not given)
Maltose/D-Glucose is linked to MHP168L_620 [crr] (relation type not given)
Arbutin/Salicin/Cellobiose is linked to MHP168L_620 [crr] (relation type not given)
alpha,alpha-Trehalose is linked to MHP168L_620 [crr] (relation type not given)
N-Acetylmuramate is linked to MHP168L_620 [crr] (relation type not given)
Mannitol is linked to MHP168L_739 [cmtB]/MHP168L_561 [mtlA] (relation type not given)
Ascorbate is linked to the complex of MHP168L_420 [ulaA]/MHP168L_563 [ulaA] + MHP168L_422 [ulaC]/MHP168L_565 [ulaC] + MHP168L_421 [ulaB]/MHP168L_564 [ulaB] (relation type not given)

Genes:
MHP168L_482: Phosphoenolpyruvate protein phosphotransferase [K08483; EC 2.7.3.9]
MHP168L_619: Phosphocarrier protein HPr [K02784]
MHP168L_620: hypothetical protein [K02777; EC 2.7.1.-]
MHP168L_582: PTS system, N-acetylglucosamine-specific II ABC component [K02804; EC 2.7.1.193]
MHP168L_739: PTS system mannitol-specific component IIA [K02798; EC 2.7.1.197]
MHP168L_561: Pts system, mannitol-specific IIbc component [K02800; EC 2.7.1.197]
MHP168L_422: Pentitol phosphotransferase enzyme II, A component [K02821; EC 2.7.1.194]
MHP168L_565: PTS system enzyme IIA component [K02821; EC 2.7.1.194]
MHP168L_421: Pentitol phosphotransferase enzyme II, B component [K02822; EC 2.7.1.194]
MHP168L_564: PTS system galactitol-specific enzyme IIB component [K02822; EC 2.7.1.194]
MHP168L_420: Transport protein sgaT [K03475]
MHP168L_563: Transport protein [K03475]
MHP168L_501: PTS system, fructose-specific IIABC component [K02770; EC 2.7.1.202]

The pathway described above: Phosphotransferase system (PTS) - Mesomycoplasma hyopneumoniae 168-L
KEGG pathway mhyl02060
Class: Environmental Information Processing > Membrane transport
